One subsystem of Bacillus_subtilis_subsp._subtilis_str._168_SEED_model (yw595/SEED), a genome-scale metabolic model of Bacillus subtilis subsp. subtilis str. 168: 3 reactions and 5 genes.

1. Arbutin 6-phosphate glucohydrolase, EC 3.2.1.86
   H2O + Arbutin-6P <-> Quinol + beta-D-Glucose 6-phosphate  (cytosol)
   Genes: (peg.342) or (peg.3861) or (peg.3931) or (peg.4017)

2. Salicin 6-phosphate glucohydrolase, EC 3.2.1.86
   H2O + Salicin-6P <-> beta-D-Glucose 6-phosphate + Saligenin  (cytosol)
   Genes: (peg.342) or (peg.3861) or (peg.3931) or (peg.4017)

3. beta-D-Glucoside glucohydrolase, EC 3.2.1.21
   H2O + CELB <-> 2 beta-D-Glucose  (cytosol)
   Genes: (peg.342) or (peg.3931) or (peg.584)

Genes: peg.342, peg.3861, peg.3931, peg.4017, peg.584

Subsystem: Beta-Glucoside Metabolism